iMM904 (cselig/COBRApy_tools): Riboflavin Metabolism
Organism: Saccharomyces cerevisiae S288C
14 reactions and 11 genes.

- FMN + H2O → Phosphate + Riboflavin in the extra_organism. acid phosphatase extracellular secreted (EC 3.1.3.2), encoded by PHO5 [YBR093C] or PHO11 [YAR071W].
- D Ribulose 5 phosphate → 3 4 dihydroxy 2 butanone 4 phosphate + Formate + H in the cytosol. 3 4 Dihydroxy 2 butanone 4 phosphate synthase (EC 4.1.99.12), encoded by RIB3 [YDR487C].
- 4 1 D Ribitylamino 5 aminouracil + 3 4 dihydroxy 2 butanone 4 phosphate → 6 7 Dimethyl 8 1 D ribityl lumazine + 2 H2O + Phosphate in the cytosol. riboflavin synthase (EC 2.5.1.9), encoded by RIB4 [YOL143C].
- 2 6 7 Dimethyl 8 1 D ribityl lumazine → 4 1 D Ribitylamino 5 aminouracil + Riboflavin in the cytosol. riboflavin synthase (EC 2.5.1.9), encoded by RIB5 [YBR256C].
- ATP + Riboflavin → ADP + FMN + H in the cytosol. riboflavin kinase (EC 2.7.1.26), encoded by FMN1 [YDR236C].
- ATP + FMN + H → FAD + Diphosphate in the cytosol. FMN adenylyltransferase (EC 2.7.7.2), encoded by FAD1 [YDL045C].
- FMN + H + Nicotinamide adenine dinucleotide reduced → Reduced FMN + NAD+ in the cytosol. FMN reductase (EC 1.5.1.-, 1.5.1.36, 1.5.1.39), encoded by LOT6 [YLR011W].
- FMN + H + Nicotinamide adenine dinucleotide phosphate reduced → Reduced FMN + NADP+ in the cytosol. FMN reductase (EC 1.5.1.-, 1.5.1.38, 1.5.1.39), encoded by LOT6 [YLR011W].
- GTP + 3 H2O → 2 5 Diamino 6 hydroxy 4 5 phosphoribosylamino pyrimidine + Formate + 2 H + Diphosphate in the cytosol. GTP cyclohydrolase II (EC 3.5.4.25), encoded by RIB1 [YBL033C].
- 2 5 Diamino 6 hydroxy 4 5 phosphoribosylamino pyrimidine + H + Nicotinamide adenine dinucleotide phosphate reduced → 2 5 diamino 6 ribitylamino 4 3H pyrimidinone 5 phosphate + NADP+ in the cytosol. 2 5 diamino 6 ribosylamino 4 3H pyrimidinone 5 phosphate reductase nadph, encoded by RIB7 [YBR153W].
- 2 5 diamino 6 ribitylamino 4 3H pyrimidinone 5 phosphate + H + H2O → 5 Amino 6 5 phosphoribitylamino uracil + Ammonium in the cytosol. 2 5 diamino 6 ribitylamino 4 3H pyrimidinone 5 phosphate deaminase, encoded by RIB2 [YOL066C].
- 5 Amino 6 5 phosphoribitylamino uracil + H2O → 4 1 D Ribitylamino 5 aminouracil + Phosphate in the cytosol. pyrimidine phosphatase (EC 3.1.3.-, 3.1.3.104), no gene assigned.
- ATP + Riboflavin → ADP + FMN + H in the mitochondria. riboflavin kinase mitochondrial (EC 2.7.1.26), encoded by FMN1 [YDR236C].
- ATP + FMN + H → FAD + Diphosphate in the mitochondria. FMN adenylyltransferase (EC 2.7.7.2), no gene assigned.